# Cobalamin transport and metabolism - Klebsiella pneumoniae subsp. pneumoniae ATCC 43816 KPPR1
KEGG pathway kpt04980
Organism: Klebsiella pneumoniae subsp. pneumoniae ATCC 43816 KPPR1 (Prokaryotes > Bacteria > Enterobacteria > Klebsiella)
The steps and any description are KEGG's general ones. This genome's genes are matched to them by orthology.
Class: Organismal Systems > Digestive system

Interactions and regulation (reference wiring, genes placed by orthology):
  Key: -> activation, -| inhibition, => induced expression, =| repressed expression, --- binding, -+- dissociation, ..> indirect effect, -/- lost interaction, ... state change.
  VK055_3976 [MMAB] -> Cob(II)alamin (binding/association)

Genes:
  VK055_3976: cob(I)alamin adenosyltransferase [K00798; EC 2.5.1.17]
  metH (VK055_3075): methionine synthase [K00548; EC 2.1.1.13]
